Caprolactam degradation in Streptomyces leeuwenhoekii
Subsystem of 1437453.6 (emmamglass/ProbioticsAndWomensHealth), a genome-scale metabolic model of Streptomyces leeuwenhoekii. It holds 7 reactions and 24 genes.
The model file names no subsystems; reactions are grouped by the subsystem or pathway that their identifiers have in BiGG, VMH, KEGG or MetaCyc, so a group may be only a fragment of its pathway.
The model names genes by KEGG entries, such as sals:SLNWT_3889. These are probably homologs, not this organism's own genes.

1. 6-Oxohexanoate:NADP oxidoreductase, EC 1.2.1.4, 1.2.1.63
   6-Oxohexanoate + H2O + NADP <-> Adipate + NADPH + 2 H+  (cytosol)
   Genes: sals:SLNWT_3889 or sle:sle_52630

2. N-cyclohexylformamide hydro-lyase, EC 4.2.1.103
   N-Cyclohexylformamide + H+ <-> Cyclohexyl isocyanide + H2O  (cytosol)
   Genes: actw:F7P10_17430 or vma:VAB18032_07885 or tgr:Tgr7_1680 or strp:F750_6207 or htr:EPV75_06285 or sacc:EYD13_19550 or dko:I596_3290 or pstg:E8M01_19930 or sfa:Sfla_0662 or sle:sle_17640

3. cyclohexanol:NAD+ oxidoreductase, EC 1.1.1.245, 1.1.1.90
   Cyclohexanone + NADH + H+ <-> Hexalin + NAD  (cytosol)
   Genes: ag:BAC80215

4. dicarboxylate acyl-coa dehydrogenase (c6:0), EC 1.3.99.-
   FADH2 + 5-Carboxy-2-pentenoyl-CoA -> Adipyl-CoA + FAD  (cytosol)
   Genes: muz:H4N58_18275

5. Cyclohexanone,Nadph:Oxygen Oxidoreductase (6-Hydroxylating 1,2-Lactonizing), EC 1.14.13.22
   NADPH + O2 + H+ + Cyclohexanone -> 2-Oxepanone + H2O + NADP  (cytosol)
   Genes: bja:blr3857 or pla:Plav_1165 or aci:ACIAD2339

6. epsilon-Caprolactone lactonohydrolase, EC 3.1.1.-, 3.1.1.17
   2-Oxepanone + H2O -> 6-Hydroxyhexanoate + H+  (cytosol)
   Genes: kphy:AOZ06_24390 or sle:sle_45020 or lmoi:VV02_08280 or psl:Psta_4204 or lmoi:VV02_16325 or luo:HHL09_09095 or ccz:CCALI_00358

7. rxn04472, EC 1.14.13.22
   2-Hydroxycyclohexan-1-one + NADPH + O2 + H+ -> 1-Oxa-2-oxo-3-hydroxycycloheptane + H2O + NADP  (cytosol)
   Genes: bja:blr3857 or pla:Plav_1165 or aci:ACIAD2339

Genes: sals:SLNWT_3889, sle:sle_52630, actw:F7P10_17430, vma:VAB18032_07885, tgr:Tgr7_1680, strp:F750_6207, htr:EPV75_06285, sacc:EYD13_19550, dko:I596_3290, pstg:E8M01_19930, sfa:Sfla_0662, sle:sle_17640, ag:BAC80215, kphy:AOZ06_24390, sle:sle_45020, lmoi:VV02_08280, psl:Psta_4204, lmoi:VV02_16325, luo:HHL09_09095, ccz:CCALI_00358, muz:H4N58_18275, bja:blr3857, pla:Plav_1165, aci:ACIAD2339